Propanoate metabolism in Lachnospira eligens ATCC 27750
Subsystem of KBase model GCF_000146185.1, a genome-scale metabolic model of Lachnospira eligens ATCC 27750. It holds 5 reactions and 5 genes.
The model file names no subsystems; reactions are grouped by the subsystem or pathway that their identifiers have in BiGG, VMH, KEGG or MetaCyc, so a group may be only a fragment of its pathway.

1. propanoyl-CoA:formate C-propanoyltransferase (rxn04794_c0), EC 2.3.1.-, 2.3.1.54
   CoA + 2-Oxobutyrate <-> Formate + Propionyl-CoA  (cytosol)
   Genes: pflB
   KEGG R06987

2. propanoyl-CoA:phosphate propanoyltransferase (rxn00670_c0), EC 2.3.1.-, 2.3.1.222, 2.3.1.8
   Phosphate + Propionyl-CoA <-> CoA + Propionyl phosphate  (cytosol)
   Genes: pta
   KEGG R00921

3. ATP:propanoate phosphotransferase (rxn00985_c0), EC 2.7.2.1, 2.7.2.15
   ATP + Propionate <-> ADP + Propionyl phosphate  (cytosol)
   Genes: EUBELI_RS05145
   KEGG R01353

4. glycerone-phosphate phosphate-lyase (methylglyoxal-forming) (rxn00748_c0), EC 4.2.3.3
   Glycerone-phosphate -> Phosphate + 2-Oxopropanal  (cytosol)
   Genes: EUBELI_RS04845
   KEGG R01016

5. Propane-1,2-diol:NAD+ oxidoreductase (rxn01615_c0), EC 1.1.1.77
   NAD + 1,2-Propanediol <-> NADH + H+ + L-Lactaldehyde  (cytosol)
   Genes: fucO
   KEGG R02257